Pathway: Biosynthesis of secondary metabolites - Flagellimonas marinaquae (part 1 of 2)
KEGG pathway maqi01110
Organism: Flagellimonas marinaquae (Prokaryotes > Bacteria > Bacteroidota > Flagellimonas)
Genes are placed on KEGG's reference pathway by orthology. The organism may not use every step.
Class: Pathway map

## Heme biosynthesis, plants and bacteria, glutamate => heme (module M00121, complete in this genome)
Step 1: L-Glutamate <=> L-Glutamyl-tRNA(Glu). tRNA(Glu) + L-Glutamate + ATP <=> L-Glutamyl-tRNA(Glu) + Diphosphate + AMP (R05578, EC 6.1.1.17). Catalysed by glutamyl-tRNA synthetase: gltX (LDL77_08940).
Step 2: L-Glutamyl-tRNA(Glu) <=> (S)-4-Amino-5-oxopentanoate. L-Glutamyl-tRNA(Glu) + NADPH + H+ <=> (S)-4-Amino-5-oxopentanoate + tRNA(Glu) + NADP+ (R04109, EC 1.2.1.70). Catalysed by glutamyl-tRNA reductase: hemA (LDL77_09610).
Step 3: (S)-4-Amino-5-oxopentanoate <=> 5-Aminolevulinate. 5-Aminolevulinate <=> (S)-4-Amino-5-oxopentanoate (R02272, EC 5.4.3.8). Catalysed by glutamate-1-semialdehyde 2,1-aminomutase: hemL (LDL77_05825).
Step 4: 5-Aminolevulinate <=> Porphobilinogen. 2 5-Aminolevulinate <=> Porphobilinogen + 2 H2O (R00036, EC 4.2.1.24). Catalysed by porphobilinogen synthase: hemB (LDL77_09575).
Step 5: Porphobilinogen <=> Hydroxymethylbilane. 4 Porphobilinogen + H2O <=> Hydroxymethylbilane + 4 Ammonia (R00084, EC 2.5.1.61). Catalysed by hydroxymethylbilane synthase: hemC (LDL77_09605).
Step 6: Hydroxymethylbilane <=> Uroporphyrinogen III. Hydroxymethylbilane <=> Uroporphyrinogen III + H2O (R03165, EC 4.2.1.75). Catalysed by uroporphyrinogen-III synthase: LDL77_06985, LDL77_09600.
Step 7: Uroporphyrinogen III <=> Coproporphyrinogen III. Uroporphyrinogen III <=> Coproporphyrinogen III + 4 CO2 (R03197, EC 4.1.1.37). Catalysed by uroporphyrinogen decarboxylase: hemE (LDL77_09595).
Step 8: Coproporphyrinogen III <=> Protoporphyrinogen IX. Coproporphyrinogen III + Oxygen <=> Protoporphyrinogen IX + 2 CO2 + 2 H2O (R03220, EC 1.3.3.3). Catalysed by coproporphyrinogen III oxidase: hemF (LDL77_09585). Alternatively: Coproporphyrinogen III + 2 S-Adenosyl-L-methionine <=> Protoporphyrinogen IX + 2 CO2 + 2 L-Methionine + 2 5'-Deoxyadenosine (R06895, EC 1.3.98.3). Catalysed by oxygen-independent coproporphyrinogen III oxidase: hemN (LDL77_11460).
Step 9: Protoporphyrinogen IX => Protoporphyrin. Protoporphyrinogen IX + 3 Quinone <=> Protoporphyrin + 3 Hydroquinone (R09489, EC 1.3.5.3). Catalysed by menaquinone-dependent protoporphyrinogen oxidase: LDL77_12590. Alternatively: Protoporphyrinogen IX + 3 Acceptor <=> Protoporphyrin + 3 Reduced acceptor (R12605, EC 1.3.99.-). Catalysed by protoporphyrinogen IX oxidase: LDL77_09700.
Step 10: Protoporphyrin <=> Heme. Protoporphyrin + Fe2+ <=> Heme + 2 H+ (R00310, EC 4.98.1.1). Catalysed by protoporphyrin/coproporphyrin ferrochelatase: hemH (LDL77_09640).

## Valine/isoleucine biosynthesis, pyruvate => valine / 2-oxobutanoate => isoleucine (module M00019, complete in this genome)
Step 1: Pyruvate <=> (S)-2-Acetolactate. (S)-2-Acetolactate + CO2 <=> 2 Pyruvate (R00226, EC 2.2.1.6). Catalysed by acetolactate synthase I/II/III large subunit: ilvB (LDL77_18855); acetolactate synthase I/III small subunit: ilvN (LDL77_18845).
Step 2: (S)-2-Acetolactate <=> 3-Hydroxy-3-methyl-2-oxobutanoic acid (R05071, EC 1.1.1.86). Catalysed by ketol-acid reductoisomerase: ilvC (LDL77_18840).
Step 3: 3-Hydroxy-3-methyl-2-oxobutanoic acid <=> (R)-2,3-Dihydroxy-3-methylbutanoate. (R)-2,3-Dihydroxy-3-methylbutanoate + NADP+ <=> 3-Hydroxy-3-methyl-2-oxobutanoic acid + NADPH + H+ (R04440, EC 1.1.1.86). Catalysed by ketol-acid reductoisomerase: ilvC.
  Alternative to steps 2-3: (S)-2-Acetolactate => (R)-2,3-Dihydroxy-3-methylbutanoate. (R)-2,3-Dihydroxy-3-methylbutanoate + NADP+ <=> (S)-2-Acetolactate + NADPH + H+ (R04439, EC 1.1.1.86). Catalysed by ketol-acid reductoisomerase: ilvC.
Step 4: (R)-2,3-Dihydroxy-3-methylbutanoate <=> 3-Methyl-2-oxobutanoic acid. (R)-2,3-Dihydroxy-3-methylbutanoate <=> 3-Methyl-2-oxobutanoic acid + H2O (R04441, EC 4.2.1.9). Catalysed by dihydroxy-acid dehydratase: ilvD (LDL77_18860).
Step 5: 3-Methyl-2-oxobutanoic acid <=> L-Valine. L-Valine + 2-Oxoglutarate <=> 3-Methyl-2-oxobutanoic acid + L-Glutamate (R01214, EC 2.6.1.42). Catalysed by branched-chain amino acid aminotransferase: LDL77_03770, LDL77_17300.
Step 6: New starting compound: 2-Oxobutanoate <=> (S)-2-Aceto-2-hydroxybutanoate. Pyruvate + 2-Oxobutanoate <=> (S)-2-Aceto-2-hydroxybutanoate + CO2 (R08648, EC 2.2.1.6). Catalysed by acetolactate synthase I/II/III large subunit: ilvB; acetolactate synthase I/III small subunit: ilvN.
Step 7: (S)-2-Aceto-2-hydroxybutanoate <=> (R)-3-Hydroxy-3-methyl-2-oxopentanoate (R05069, EC 1.1.1.86). Catalysed by ketol-acid reductoisomerase: ilvC.
Step 8: (R)-3-Hydroxy-3-methyl-2-oxopentanoate <=> (R)-2,3-Dihydroxy-3-methylpentanoate. (R)-2,3-Dihydroxy-3-methylpentanoate + NADP+ <=> (R)-3-Hydroxy-3-methyl-2-oxopentanoate + NADPH + H+ (R05068, EC 1.1.1.86). Catalysed by ketol-acid reductoisomerase: ilvC.
Step 9: (R)-2,3-Dihydroxy-3-methylpentanoate <=> (S)-3-Methyl-2-oxopentanoic acid. (R)-2,3-Dihydroxy-3-methylpentanoate <=> (S)-3-Methyl-2-oxopentanoic acid + H2O (R05070, EC 4.2.1.9). Catalysed by dihydroxy-acid dehydratase: ilvD.
Step 10: (S)-3-Methyl-2-oxopentanoic acid <=> L-Isoleucine. L-Isoleucine + 2-Oxoglutarate <=> (S)-3-Methyl-2-oxopentanoic acid + L-Glutamate (R02199, EC 2.6.1.42). Catalysed by branched-chain amino acid aminotransferase: LDL77_03770, LDL77_17300.

## Histidine biosynthesis, PRPP => histidine (module M00026, complete in this genome)
Step 1: 5-Phospho-alpha-D-ribose 1-diphosphate <=> 1-(5-Phospho-D-ribosyl)-ATP. 1-(5-Phospho-D-ribosyl)-ATP + Diphosphate <=> ATP + 5-Phospho-alpha-D-ribose 1-diphosphate (R01071, EC 2.4.2.17). Catalysed by ATP phosphoribosyltransferase: hisG (LDL77_18065).
Step 2: 1-(5-Phospho-D-ribosyl)-ATP <=> Phosphoribosyl-AMP. 1-(5-Phospho-D-ribosyl)-ATP + H2O <=> Phosphoribosyl-AMP + Diphosphate (R04035, EC 3.6.1.31). Catalysed by phosphoribosyl-AMP cyclohydrolase / phosphoribosyl-ATP pyrophosphohydrolase: hisIE (LDL77_18115).
Step 3: Phosphoribosyl-AMP <=> 5-(5-Phospho-D-ribosylaminoformimino)-1-(5-phosphoribosyl)-imidazole-4-carboxamide. Phosphoribosyl-AMP + H2O <=> 5-(5-Phospho-D-ribosylaminoformimino)-1-(5-phosphoribosyl)-imidazole-4-carboxamide (R04037, EC 3.5.4.19). Catalysed by phosphoribosyl-AMP cyclohydrolase / phosphoribosyl-ATP pyrophosphohydrolase: hisIE.
Step 4: 5-(5-Phospho-D-ribosylaminoformimino)-1-(5-phosphoribosyl)-imidazole-4-carboxamide <=> N-(5'-Phospho-D-1'-ribulosylformimino)-5-amino-1-(5''-phospho-D-ribosyl)-4-imidazolecarboxamide (R04640, EC 5.3.1.16). Catalysed by phosphoribosylformimino-5-aminoimidazole carboxamide ribotide isomerase: hisA (LDL77_18095).
Step 5: N-(5'-Phospho-D-1'-ribulosylformimino)-5-amino-1-(5''-phospho-D-ribosyl)-4-imidazolecarboxamide <=> D-erythro-1-(Imidazol-4-yl)glycerol 3-phosphate. N-(5'-Phospho-D-1'-ribulosylformimino)-5-amino-1-(5''-phospho-D-ribosyl)-4-imidazolecarboxamide + L-Glutamine <=> D-erythro-1-(Imidazol-4-yl)glycerol 3-phosphate + 1-(5'-Phosphoribosyl)-5-amino-4-imidazolecarboxamide + L-Glutamate (R04558, EC 4.3.2.10). Catalysed by imidazole glycerol-phosphate synthase subunit HisF: hisF (LDL77_18110); imidazole glycerol-phosphate synthase subunit HisH: hisH (LDL77_18085).
Step 6: D-erythro-1-(Imidazol-4-yl)glycerol 3-phosphate <=> 3-(Imidazol-4-yl)-2-oxopropyl phosphate. D-erythro-1-(Imidazol-4-yl)glycerol 3-phosphate <=> 3-(Imidazol-4-yl)-2-oxopropyl phosphate + H2O (R03457, EC 4.2.1.19). Catalysed by imidazoleglycerol-phosphate dehydratase / histidinol-phosphatase: hisB (LDL77_18080).
Step 7: 3-(Imidazol-4-yl)-2-oxopropyl phosphate <=> L-Histidinol phosphate. L-Histidinol phosphate + 2-Oxoglutarate <=> 3-(Imidazol-4-yl)-2-oxopropyl phosphate + L-Glutamate (R03243, EC 2.6.1.9). Catalysed by histidinol-phosphate aminotransferase: LDL77_07880, LDL77_11660, hisC (LDL77_18075).
Step 8: L-Histidinol phosphate <=> L-Histidinol. L-Histidinol phosphate + H2O <=> L-Histidinol + Orthophosphate (R03013, EC 3.1.3.15). Catalysed by imidazoleglycerol-phosphate dehydratase / histidinol-phosphatase: hisB.
Step 9: L-Histidinol <=> L-Histidinal. L-Histidinol + NAD+ <=> L-Histidinal + NADH + H+ (R03012, EC 1.1.1.23). Catalysed by histidinol dehydrogenase: hisD (LDL77_18070).
Step 10: L-Histidinal <=> L-Histidine. L-Histidinal + H2O + NAD+ <=> L-Histidine + NADH + H+ (R01163, EC 1.1.1.23). Catalysed by histidinol dehydrogenase: hisD.

## Lysine biosynthesis, DAP aminotransferase pathway, aspartate => lysine (module M00527, complete in this genome)
Step 1: L-Aspartate <=> 4-Phospho-L-aspartate. ATP + L-Aspartate <=> ADP + 4-Phospho-L-aspartate (R00480, EC 2.7.2.4). Catalysed by aspartate kinase: LDL77_10600; bifunctional aspartokinase / homoserine dehydrogenase 1: thrA (LDL77_12380), thrA (LDL77_15345).
Step 2: 4-Phospho-L-aspartate <=> L-Aspartate 4-semialdehyde. L-Aspartate 4-semialdehyde + Orthophosphate + NADP+ <=> 4-Phospho-L-aspartate + NADPH + H+ (R02291, EC 1.2.1.11). Catalysed by aspartate-semialdehyde dehydrogenase: LDL77_08100.
Step 3: L-Aspartate 4-semialdehyde <=> (2S,4S)-4-Hydroxy-2,3,4,5-tetrahydrodipicolinate. L-Aspartate 4-semialdehyde + Pyruvate <=> (2S,4S)-4-Hydroxy-2,3,4,5-tetrahydrodipicolinate + H2O (R10147, EC 4.3.3.7). Catalysed by 4-hydroxy-tetrahydrodipicolinate synthase: dapA (LDL77_19750).
Step 4: (2S,4S)-4-Hydroxy-2,3,4,5-tetrahydrodipicolinate <=> 2,3,4,5-Tetrahydrodipicolinate. 2,3,4,5-Tetrahydrodipicolinate + NAD+ + H2O <=> (2S,4S)-4-Hydroxy-2,3,4,5-tetrahydrodipicolinate + NADH + H+ (R04198, EC 1.17.1.8). Catalysed by 4-hydroxy-tetrahydrodipicolinate reductase: dapB (LDL77_02895). Alternatively: 2,3,4,5-Tetrahydrodipicolinate + NADP+ + H2O <=> (2S,4S)-4-Hydroxy-2,3,4,5-tetrahydrodipicolinate + NADPH + H+ (R04199, EC 1.17.1.8). Catalysed by 4-hydroxy-tetrahydrodipicolinate reductase: dapB.
Step 5: 2,3,4,5-Tetrahydrodipicolinate <=> LL-2,6-Diaminoheptanedioate. LL-2,6-Diaminoheptanedioate + 2-Oxoglutarate <=> 2,3,4,5-Tetrahydrodipicolinate + L-Glutamate + H2O (R07613, EC 2.6.1.83). Catalysed by LL-diaminopimelate aminotransferase: LDL77_12500.
Step 6: LL-2,6-Diaminoheptanedioate <=> meso-2,6-Diaminoheptanedioate (R02735, EC 5.1.1.7). Catalysed by diaminopimelate epimerase: dapF (LDL77_00035).
Step 7: meso-2,6-Diaminoheptanedioate <=> L-Lysine. meso-2,6-Diaminoheptanedioate <=> L-Lysine + CO2 (R00451, EC 4.1.1.20). Catalysed by diaminopimelate decarboxylase: lysA (LDL77_03420).

## Tryptophan biosynthesis, chorismate => tryptophan (module M00023, complete in this genome)
Step 1: Chorismate <=> Anthranilate. Chorismate + Ammonia <=> Anthranilate + Pyruvate + H2O (R00985, EC 4.1.3.27). Catalysed by anthranilate synthase component I: LDL77_13315; anthranilate synthase component II: LDL77_13310. Alternatively: Chorismate + L-Glutamine <=> Anthranilate + Pyruvate + L-Glutamate (R00986, EC 4.1.3.27). Catalysed by anthranilate synthase component I: LDL77_13315; anthranilate synthase component II: LDL77_13310.
Step 2: Anthranilate <=> N-(5-Phospho-D-ribosyl)anthranilate. N-(5-Phospho-D-ribosyl)anthranilate + Diphosphate <=> Anthranilate + 5-Phospho-alpha-D-ribose 1-diphosphate (R01073, EC 2.4.2.18). Catalysed by anthranilate phosphoribosyltransferase: trpD (LDL77_13305).
Step 3: N-(5-Phospho-D-ribosyl)anthranilate <=> 1-(2-Carboxyphenylamino)-1-deoxy-D-ribulose 5-phosphate (R03509, EC 5.3.1.24). Catalysed by phosphoribosylanthranilate isomerase: LDL77_13295.
Step 4: 1-(2-Carboxyphenylamino)-1-deoxy-D-ribulose 5-phosphate <=> Indoleglycerol phosphate. 1-(2-Carboxyphenylamino)-1-deoxy-D-ribulose 5-phosphate <=> Indoleglycerol phosphate + CO2 + H2O (R03508, EC 4.1.1.48). Catalysed by indole-3-glycerol phosphate synthase: trpC (LDL77_13300).
Step 5: Indoleglycerol phosphate <=> L-Tryptophan. L-Serine + Indoleglycerol phosphate <=> L-Tryptophan + D-Glyceraldehyde 3-phosphate + H2O (R02722, EC 4.2.1.20). Catalysed by tryptophan synthase alpha chain: trpA (LDL77_13285); tryptophan synthase beta chain: trpB (LDL77_13290).

## Threonine biosynthesis, aspartate => homoserine => threonine (module M00018, complete in this genome)
Step 1: L-Aspartate <=> 4-Phospho-L-aspartate. Reaction R00480 (LDL77_10600, thrA), as in step 1 of module M00527.
Step 2: 4-Phospho-L-aspartate <=> L-Aspartate 4-semialdehyde. Reaction R02291 (LDL77_08100), as in step 2 of module M00527.
Step 3: L-Aspartate 4-semialdehyde <=> L-Homoserine. L-Homoserine + NAD+ <=> L-Aspartate 4-semialdehyde + NADH + H+ (R01773, EC 1.1.1.3). Catalysed by bifunctional aspartokinase / homoserine dehydrogenase 1: thrA. Alternatively: L-Homoserine + NADP+ <=> L-Aspartate 4-semialdehyde + NADPH + H+ (R01775, EC 1.1.1.3). Catalysed by bifunctional aspartokinase / homoserine dehydrogenase 1: thrA.
Step 4: L-Homoserine <=> O-Phospho-L-homoserine. ATP + L-Homoserine <=> ADP + O-Phospho-L-homoserine (R01771, EC 2.7.1.39). Catalysed by homoserine kinase: LDL77_15340.
Step 5: O-Phospho-L-homoserine <=> L-Threonine. O-Phospho-L-homoserine + H2O <=> L-Threonine + Orthophosphate (R01466, EC 4.2.3.1). Catalysed by threonine synthase: thrC (LDL77_15335).

## Lycopene biosynthesis, geranylgeranyl-PP => lycopene (module M00097, complete in this genome)
Step 1: Geranylgeranyl diphosphate <=> Prephytoene diphosphate. 2 Geranylgeranyl diphosphate <=> Diphosphate + Prephytoene diphosphate (R02065, EC 2.5.1.32). Catalysed by 15-cis-phytoene synthase: LDL77_13750.
Step 2: Prephytoene diphosphate <=> 15-cis-Phytoene. Prephytoene diphosphate <=> Diphosphate + 15-cis-Phytoene (R04218, EC 2.5.1.32). Catalysed by 15-cis-phytoene synthase: LDL77_13750.
Step 3: 15-cis-Phytoene <=> 15,9'-dicis-Phytofluene. Reaction R09653. No gene is listed for this step.
Step 4: 15,9'-dicis-Phytofluene <=> 9,15,9'-tricis-zeta-Carotene. Reaction R09654. No gene is listed for this step.
Step 5: 9,15,9'-tricis-zeta-Carotene <=> 9,9'-dicis-zeta-Carotene. Reaction R09655. No gene is listed for this step.
Step 6: 9,9'-dicis-zeta-Carotene <=> 7,9,9'-tricis-Neurosporene. Reaction R09656. No gene is listed for this step.
Step 7: 7,9,9'-tricis-Neurosporene <=> 7,9,7',9'-tetracis-Lycopene. Reaction R09658. No gene is listed for this step.
Step 8: 7,9,7',9'-tetracis-Lycopene <=> Lycopene. Reaction R07512. No gene is listed for this step.
Step 9: From the product of step 2: 15-cis-Phytoene <=> all-trans-Phytofluene. 15-cis-Phytoene + Acceptor <=> all-trans-Phytofluene + Reduced acceptor (R09692, EC 1.3.99.28, 1.3.99.29, 1.3.99.31). Catalysed by phytoene desaturase: crtI (LDL77_13755).
Step 10: all-trans-Phytofluene <=> all-trans-zeta-Carotene. all-trans-Phytofluene + Acceptor <=> all-trans-zeta-Carotene + Reduced acceptor (R04787, EC 1.3.99.28, 1.3.99.29, 1.3.99.31). Catalysed by phytoene desaturase: crtI.
Step 11: all-trans-zeta-Carotene <=> all-trans-Neurosporene. all-trans-zeta-Carotene + Reduced acceptor + Oxygen <=> all-trans-Neurosporene + 2 H2O + Acceptor (R04798, EC 1.3.99.26, 1.3.99.28, 1.3.99.31). Catalysed by phytoene desaturase: crtI.
Step 12: all-trans-Neurosporene <=> Lycopene. all-trans-Neurosporene + Reduced acceptor + Oxygen <=> Lycopene + Acceptor + 2 H2O (R04800, EC 1.3.99.26, 1.3.99.31). Catalysed by phytoene desaturase: crtI.

## Pantothenate biosynthesis, valine/L-aspartate => pantothenate (module M00119, complete in this genome)
Step 1: L-Valine <=> 3-Methyl-2-oxobutanoic acid. Reaction R01214 (LDL77_03770, LDL77_17300), as in step 5 of module M00019.
Step 2: 3-Methyl-2-oxobutanoic acid <=> 2-Dehydropantoate. 5,10-Methylenetetrahydrofolate + 3-Methyl-2-oxobutanoic acid + H2O <=> Tetrahydrofolate + 2-Dehydropantoate (R01226, EC 2.1.2.11). Catalysed by 3-methyl-2-oxobutanoate hydroxymethyltransferase: panB (LDL77_19485).
Step 3: 2-Dehydropantoate <=> (R)-Pantoate. (R)-Pantoate + NADP+ <=> 2-Dehydropantoate + NADPH + H+ (R02472, EC 1.1.1.169). Catalysed by 2-dehydropantoate 2-reductase: LDL77_05535.
Step 4: New starting compound: L-Aspartate <=> beta-Alanine. L-Aspartate <=> beta-Alanine + CO2 (R00489, EC 4.1.1.11). Catalysed by aspartate 1-decarboxylase: LDL77_07375.
Step 5: (R)-Pantoate + beta-Alanine <=> Pantothenate. ATP + (R)-Pantoate + beta-Alanine <=> AMP + Diphosphate + Pantothenate (R02473, EC 6.3.2.1). Catalysed by pantoate--beta-alanine ligase: panC (LDL77_07370).

## Leucine biosynthesis, 2-oxoisovalerate => 2-oxoisocaproate (module M00432, complete in this genome)
Step 1: 3-Methyl-2-oxobutanoic acid + Acetyl-CoA <=> alpha-Isopropylmalate. alpha-Isopropylmalate + CoA <=> Acetyl-CoA + 3-Methyl-2-oxobutanoic acid + H2O (R01213, EC 2.3.3.13). Catalysed by 2-isopropylmalate synthase: LDL77_19500.
Step 2: alpha-Isopropylmalate <=> (2R,3S)-3-Isopropylmalate. alpha-Isopropylmalate <=> 2-Isopropylmaleate + H2O (R03968, EC 4.2.1.33). Catalysed by 3-isopropylmalate/(R)-2-methylmalate dehydratase large subunit: leuC (LDL77_18810); 3-isopropylmalate/(R)-2-methylmalate dehydratase small subunit: leuD (LDL77_18815). Then: (2R,3S)-3-Isopropylmalate <=> 2-Isopropylmaleate + H2O (R04001, EC 4.2.1.33). Catalysed by 3-isopropylmalate/(R)-2-methylmalate dehydratase large subunit: leuC; 3-isopropylmalate/(R)-2-methylmalate dehydratase small subunit: leuD.
Step 3: (2R,3S)-3-Isopropylmalate => 4-Methyl-2-oxopentanoate. (2R,3S)-3-Isopropylmalate + NAD+ <=> (2S)-2-Isopropyl-3-oxosuccinate + NADH + H+ (R04426, EC 1.1.1.85). Catalysed by 3-isopropylmalate dehydrogenase: leuB (LDL77_18825), leuB (LDL77_19505). Then: 4-Methyl-2-oxopentanoate + CO2 <=> (2S)-2-Isopropyl-3-oxosuccinate (R01652). Non-enzymatic.

## dTDP-L-Rha biosynthesis, Glc-1P => dTDP-L-Rha (module M00793, complete in this genome)
Step 1: D-Glucose 1-phosphate <=> dTDP-glucose. dTTP + D-Glucose 1-phosphate <=> Diphosphate + dTDP-glucose (R02328, EC 2.7.7.24). Catalysed by glucose-1-phosphate thymidylyltransferase: rfbA (LDL77_09070), LDL77_09270, LDL77_13165.
Step 2: dTDP-glucose <=> dTDP-4-oxo-6-deoxy-D-glucose. dTDP-glucose <=> dTDP-4-oxo-6-deoxy-D-glucose + H2O (R06513, EC 4.2.1.46). Catalysed by dTDP-glucose 4,6-dehydratase: rfbB (LDL77_09065), LDL77_09140.
Step 3: dTDP-4-oxo-6-deoxy-D-glucose <=> dTDP-4-dehydro-beta-L-rhamnose (R06514, EC 5.1.3.13). Catalysed by dTDP-4-dehydrorhamnose 3,5-epimerase: rfbC (LDL77_09075).
Step 4: dTDP-4-dehydro-beta-L-rhamnose <=> dTDP-L-rhamnose. dTDP-L-rhamnose + NADP+ <=> dTDP-4-dehydro-beta-L-rhamnose + NADPH + H+ (R02777, EC 1.1.1.133). Catalysed by dTDP-4-dehydrorhamnose reductase: rfbD (LDL77_09060).

## Zeaxanthin biosynthesis, lycopene => beta-carotene => zeaxanthin (module M01045, complete in this genome)
Step 1: Lycopene <=> gamma-Carotene (R05341, EC 5.5.1.19). Catalysed by lycopene beta-cyclase: LDL77_09970.
Step 2: gamma-Carotene <=> beta-Carotene (R03824, EC 5.5.1.19). Catalysed by lycopene beta-cyclase: LDL77_09970.
Step 3: beta-Carotene <=> beta-Cryptoxanthin. beta-Carotene + 2 Reduced ferredoxin + H+ + Oxygen <=> beta-Cryptoxanthin + 2 Oxidized ferredoxin + H2O (R07558, EC 1.14.15.24). Catalysed by beta-carotene 3-hydroxylase: LDL77_13745.
Step 4: beta-Cryptoxanthin <=> Zeaxanthin. beta-Cryptoxanthin + 2 Reduced ferredoxin + H+ + Oxygen <=> Zeaxanthin + 2 Oxidized ferredoxin + H2O (R07559, EC 1.14.15.24). Catalysed by beta-carotene 3-hydroxylase: LDL77_13745.

## C10-C20 isoprenoid biosynthesis, bacteria (module M00364, complete in this genome)
Step 1: Dimethylallyl diphosphate + Isopentenyl diphosphate <=> Geranyl diphosphate. Dimethylallyl diphosphate + Isopentenyl diphosphate <=> Diphosphate + Geranyl diphosphate (R01658, EC 2.5.1.1). Catalysed by geranylgeranyl diphosphate synthase, type II: LDL77_09965.
Step 2: Geranyl diphosphate + Isopentenyl diphosphate <=> trans,trans-Farnesyl diphosphate. Geranyl diphosphate + Isopentenyl diphosphate <=> Diphosphate + trans,trans-Farnesyl diphosphate (R02003, EC 2.5.1.10). Catalysed by geranylgeranyl diphosphate synthase, type II: LDL77_09965.
Step 3: trans,trans-Farnesyl diphosphate + Isopentenyl diphosphate <=> Geranylgeranyl diphosphate. trans,trans-Farnesyl diphosphate + Isopentenyl diphosphate <=> Diphosphate + Geranylgeranyl diphosphate (R02061, EC 2.5.1.29). Catalysed by geranylgeranyl diphosphate synthase, type II: LDL77_09965.

## Riboflavin biosynthesis, plants and bacteria, GTP => riboflavin/FMN/FAD (module M00125, partly present)
Step 1: GTP <=> 2,5-Diamino-6-(5-phospho-D-ribosylamino)pyrimidin-4(3H)-one. GTP + 4 H2O <=> Formate + 2,5-Diamino-6-(5-phospho-D-ribosylamino)pyrimidin-4(3H)-one + 2 Orthophosphate (R00425, EC 3.5.4.25). Catalysed by 3,4-dihydroxy 2-butanone 4-phosphate synthase / GTP cyclohydrolase II: ribB (LDL77_19000).
Step 2: 2,5-Diamino-6-(5-phospho-D-ribosylamino)pyrimidin-4(3H)-one <=> 5-Amino-6-(5'-phosphoribosylamino)uracil. 2,5-Diamino-6-(5-phospho-D-ribosylamino)pyrimidin-4(3H)-one + H2O <=> 5-Amino-6-(5'-phosphoribosylamino)uracil + Ammonia (R03459, EC 3.5.4.26). Catalysed by diaminohydroxyphosphoribosylaminopyrimidine deaminase / 5-amino-6-(5-phosphoribosylamino)uracil reductase: ribD (LDL77_19790).
Step 3: 5-Amino-6-(5'-phosphoribosylamino)uracil <=> 5-Amino-6-(5'-phospho-D-ribitylamino)uracil. 5-Amino-6-(5'-phospho-D-ribitylamino)uracil + NADP+ <=> 5-Amino-6-(5'-phosphoribosylamino)uracil + NADPH + H+ (R03458, EC 1.1.1.193). Catalysed by diaminohydroxyphosphoribosylaminopyrimidine deaminase / 5-amino-6-(5-phosphoribosylamino)uracil reductase: ribD.
Step 4: 5-Amino-6-(5'-phospho-D-ribitylamino)uracil <=> 5-Amino-6-(1-D-ribitylamino)uracil. Reaction R07280. No gene is listed for this step.
Step 5: New starting compound: D-Ribulose 5-phosphate <=> L-3,4-Dihydroxybutan-2-one 4-phosphate. D-Ribulose 5-phosphate <=> L-3,4-Dihydroxybutan-2-one 4-phosphate + Formate (R07281, EC 4.1.99.12). Catalysed by 3,4-dihydroxy 2-butanone 4-phosphate synthase / GTP cyclohydrolase II: ribB.
Step 6: 5-Amino-6-(1-D-ribitylamino)uracil + L-3,4-Dihydroxybutan-2-one 4-phosphate <=> 6,7-Dimethyl-8-(D-ribityl)lumazine. 5-Amino-6-(1-D-ribitylamino)uracil + L-3,4-Dihydroxybutan-2-one 4-phosphate <=> 6,7-Dimethyl-8-(D-ribityl)lumazine + 2 H2O + Orthophosphate (R04457, EC 2.5.1.78). Catalysed by 6,7-dimethyl-8-ribityllumazine synthase: ribH (LDL77_02940).
Step 7: 6,7-Dimethyl-8-(D-ribityl)lumazine <=> Riboflavin. 2 6,7-Dimethyl-8-(D-ribityl)lumazine <=> Riboflavin + 5-Amino-6-(1-D-ribitylamino)uracil (R00066, EC 2.5.1.9). Catalysed by riboflavin synthase: LDL77_08150.
Step 8: Riboflavin <=> FMN. ATP + Riboflavin <=> ADP + FMN (R00549, EC 2.7.1.26). Catalysed by riboflavin kinase / FMN adenylyltransferase: LDL77_10680.
Step 9: FMN <=> FAD. ATP + FMN <=> Diphosphate + FAD (R00161, EC 2.7.7.2). Catalysed by riboflavin kinase / FMN adenylyltransferase: LDL77_10680.

## Menaquinone biosynthesis, chorismate (+ polyprenyl-PP) => menaquinol (module M00116, partly present)
Step 1: Chorismate <=> Isochorismate (R01717, EC 5.4.4.2). Catalysed by isochorismate synthase: LDL77_17470.
Step 2: Isochorismate <=> 2-Succinyl-5-enolpyruvyl-6-hydroxy-3-cyclohexene-1-carboxylate. Isochorismate + 2-Oxoglutarate <=> 2-Succinyl-5-enolpyruvyl-6-hydroxy-3-cyclohexene-1-carboxylate + CO2 (R08165, EC 2.2.1.9). Catalysed by 2-succinyl-5-enolpyruvyl-6-hydroxy-3-cyclohexene-1-carboxylate synthase: menD (LDL77_17475).
Step 3: 2-Succinyl-5-enolpyruvyl-6-hydroxy-3-cyclohexene-1-carboxylate <=> (1R,6R)-6-Hydroxy-2-succinylcyclohexa-2,4-diene-1-carboxylate. Reaction R08166. No gene is listed for this step.
Step 4: (1R,6R)-6-Hydroxy-2-succinylcyclohexa-2,4-diene-1-carboxylate <=> 2-Succinylbenzoate. 2-Succinylbenzoate + H2O <=> (1R,6R)-6-Hydroxy-2-succinylcyclohexa-2,4-diene-1-carboxylate (R04031, EC 4.2.1.113). Catalysed by o-succinylbenzoate synthase: menC (LDL77_17510).
Step 5: 2-Succinylbenzoate <=> 2-Succinylbenzoyl-CoA. ATP + 2-Succinylbenzoate + CoA <=> AMP + Diphosphate + 2-Succinylbenzoyl-CoA (R04030, EC 6.2.1.26). Catalysed by o-succinylbenzoate---CoA ligase: LDL77_17520.
Step 6: 2-Succinylbenzoyl-CoA <=> 1,4-Dihydroxy-2-naphthoyl-CoA. 2-Succinylbenzoyl-CoA <=> 1,4-Dihydroxy-2-naphthoyl-CoA + H2O (R07263, EC 4.1.3.36). Catalysed by naphthoate synthase: LDL77_18440.
Step 7: 1,4-Dihydroxy-2-naphthoyl-CoA <=> 1,4-Dihydroxy-2-naphthoate. 1,4-Dihydroxy-2-naphthoyl-CoA + H2O <=> 1,4-Dihydroxy-2-naphthoate + CoA (R07262, EC 3.1.2.28). Catalysed by 1,4-dihydroxy-2-naphthoyl-CoA hydrolase: LDL77_17465.
Step 8: 1,4-Dihydroxy-2-naphthoate + all-trans-Polyprenyl diphosphate <=> Demethylmenaquinol. all-trans-Polyprenyl diphosphate + 1,4-Dihydroxy-2-naphthoate <=> Demethylmenaquinol + Diphosphate + CO2 (R10757, EC 2.5.1.74). Catalysed by 1,4-dihydroxy-2-naphthoate polyprenyltransferase: menA (LDL77_17495).
Step 9: Demethylmenaquinol <=> Menaquinol. Demethylmenaquinol + S-Adenosyl-L-methionine <=> Menaquinol + S-Adenosyl-L-homocysteine (R09736, EC 2.1.1.163). Catalysed by demethylmenaquinone methyltransferase / 2-methoxy-6-polyprenyl-1,4-benzoquinol methylase: ubiE (LDL77_12825).

## Siroheme biosynthesis, glutamyl-tRNA => siroheme (module M00846, partly present)
Step 1: L-Glutamyl-tRNA(Glu) <=> (S)-4-Amino-5-oxopentanoate. Reaction R04109 (hemA), as in step 2 of module M00121.
Step 2: (S)-4-Amino-5-oxopentanoate <=> 5-Aminolevulinate. Reaction R02272 (hemL), as in step 3 of module M00121.
Step 3: 5-Aminolevulinate <=> Porphobilinogen. Reaction R00036 (hemB), as in step 4 of module M00121.
Step 4: Porphobilinogen <=> Hydroxymethylbilane. Reaction R00084 (hemC), as in step 5 of module M00121.
Step 5: Hydroxymethylbilane <=> Uroporphyrinogen III. Reaction R03165 (LDL77_06985, LDL77_09600), as in step 6 of module M00121.
Step 6: Uroporphyrinogen III <=> Precorrin 2. 2 S-Adenosyl-L-methionine + Uroporphyrinogen III <=> 2 S-Adenosyl-L-homocysteine + Precorrin 2 (R03194, EC 2.1.1.107). Catalysed by uroporphyrin-III C-methyltransferase: cobA (LDL77_12420), cobA (LDL77_16780).
Step 7: Precorrin 2 <=> Sirohydrochlorin. Precorrin 2 + NAD+ <=> Sirohydrochlorin + NADH + H+ (R03947, EC 1.3.1.76). Catalysed by precorrin-2 dehydrogenase: LDL77_10810.
Step 8: Sirohydrochlorin <=> Siroheme. Reaction R02864. No gene is listed for this step.

## Shikimate pathway, phosphoenolpyruvate + erythrose-4P => chorismate (module M00022, partly present)
Step 1: Phosphoenolpyruvate + D-Erythrose 4-phosphate <=> 2-Dehydro-3-deoxy-D-arabino-heptonate 7-phosphate. Reaction R01826. No gene is listed for this step.
Step 2: 2-Dehydro-3-deoxy-D-arabino-heptonate 7-phosphate <=> 3-Dehydroquinate. 2-Dehydro-3-deoxy-D-arabino-heptonate 7-phosphate <=> 3-Dehydroquinate + Orthophosphate (R03083, EC 4.2.3.4). Catalysed by 3-dehydroquinate synthase: aroB (LDL77_17980).
Step 3: 3-Dehydroquinate <=> 3-Dehydroshikimate. 3-Dehydroquinate <=> 3-Dehydroshikimate + H2O (R03084, EC 4.2.1.10). Catalysed by 3-dehydroquinate dehydratase II: aroQ (LDL77_14445).
Step 4: 3-Dehydroshikimate <=> Shikimate. Reaction R02413. No gene is listed for this step.
Step 5: Shikimate <=> Shikimate 3-phosphate. ATP + Shikimate <=> ADP + Shikimate 3-phosphate (R02412, EC 2.7.1.71). Catalysed by shikimate kinase: LDL77_14055.
Step 6: Shikimate 3-phosphate <=> 5-O-(1-Carboxyvinyl)-3-phosphoshikimate. Phosphoenolpyruvate + Shikimate 3-phosphate <=> Orthophosphate + 5-O-(1-Carboxyvinyl)-3-phosphoshikimate (R03460, EC 2.5.1.19). Catalysed by 3-phosphoshikimate 1-carboxyvinyltransferase: LDL77_12540.
Step 7: 5-O-(1-Carboxyvinyl)-3-phosphoshikimate <=> Chorismate. 5-O-(1-Carboxyvinyl)-3-phosphoshikimate <=> Chorismate + Orthophosphate (R01714, EC 4.2.3.5). Catalysed by chorismate synthase: aroC (LDL77_18625).

## Glyoxylate cycle (module M00012, partly present)
Step 1: Acetyl-CoA + Oxaloacetate <=> Citrate. Citrate + CoA <=> Acetyl-CoA + H2O + Oxaloacetate (R00351, EC 2.3.3.1). Catalysed by citrate synthase: LDL77_04965.
Step 2: Citrate <=> cis-Aconitate. Citrate <=> cis-Aconitate + H2O (R01325, EC 4.2.1.3). Catalysed by aconitate hydratase: acnA (LDL77_02620), LDL77_13730.
Step 3: cis-Aconitate <=> Isocitrate. Isocitrate <=> cis-Aconitate + H2O (R01900, EC 4.2.1.3). Catalysed by aconitate hydratase: acnA, LDL77_13730.
Step 4: Isocitrate <=> Glyoxylate. Reaction R00479. No gene is listed for this step.
Step 5: Acetyl-CoA + Glyoxylate => (S)-Malate. Reaction R00472 or R00473 then R10612. No gene is listed for this step.
Step 6: (S)-Malate <=> Oxaloacetate. (S)-Malate + NAD+ <=> Oxaloacetate + NADH + H+ (R00342, EC 1.1.1.37). Catalysed by malate dehydrogenase: mdh (LDL77_04185).

## C5 isoprenoid biosynthesis, mevalonate pathway (module M00095, partly present)
Step 1: Acetyl-CoA <=> Acetoacetyl-CoA. 2 Acetyl-CoA <=> CoA + Acetoacetyl-CoA (R00238, EC 2.3.1.16, 2.3.1.9). Catalysed by acetyl-CoA C-acetyltransferase: LDL77_15385; acetyl-CoA acyltransferase: LDL77_00615.
Step 2: Acetoacetyl-CoA + Acetyl-CoA <=> (S)-3-Hydroxy-3-methylglutaryl-CoA. Reaction R01978. No gene is listed for this step.
Step 3: (S)-3-Hydroxy-3-methylglutaryl-CoA <=> (R)-Mevalonate. Reaction R02082. No gene is listed for this step.
Step 4: (R)-Mevalonate <=> (R)-5-Phosphomevalonate. ATP + (R)-Mevalonate <=> ADP + (R)-5-Phosphomevalonate (R02245, EC 2.7.1.36). Catalysed by mevalonate kinase: LDL77_06720.
Step 5: (R)-5-Phosphomevalonate <=> (R)-5-Diphosphomevalonate. Reaction R03245. No gene is listed for this step.
Step 6: (R)-5-Diphosphomevalonate <=> Isopentenyl diphosphate. ATP + (R)-5-Diphosphomevalonate <=> ADP + Orthophosphate + Isopentenyl diphosphate + CO2 (R01121, EC 4.1.1.33). Catalysed by diphosphomevalonate decarboxylase: LDL77_06725.
Step 7: Isopentenyl diphosphate <=> Dimethylallyl diphosphate (R01123, EC 5.3.3.2). Catalysed by isopentenyl-diphosphate Delta-isomerase: idi (LDL77_13510).

## Ornithine-ammonia cycle (module M00978, partly present)
Step 1: Ammonia <=> L-Glutamine. ATP + L-Glutamate + Ammonia <=> ADP + Orthophosphate + L-Glutamine (R00253, EC 6.3.1.2). Catalysed by glutamine synthetase: LDL77_03905, LDL77_03910.
Step 2: L-Glutamine <=> Carbamoyl phosphate. 2 ATP + L-Glutamine + HCO3- + H2O <=> 2 ADP + Orthophosphate + L-Glutamate + Carbamoyl phosphate (R00575, EC 6.3.5.5). Catalysed by carbamoyl-phosphate synthase large subunit: carB (LDL77_00410); carbamoyl-phosphate synthase small subunit: carA (LDL77_04980).
Step 3: Carbamoyl phosphate <=> L-Citrulline. Reaction R01398. No gene is listed for this step.
Step 4: L-Citrulline <=> N-(L-Arginino)succinate. ATP + L-Citrulline + L-Aspartate <=> AMP + Diphosphate + N-(L-Arginino)succinate (R01954, EC 6.3.4.5). Catalysed by argininosuccinate synthase: argG (LDL77_06615).
Step 5: N-(L-Arginino)succinate <=> L-Arginine. N-(L-Arginino)succinate <=> Fumarate + L-Arginine (R01086, EC 4.3.2.1). Catalysed by argininosuccinate lyase: argH (LDL77_06655).
Step 6: L-Arginine <=> CO2 + Ammonia. Reaction R13308. No gene is listed for this step.

## Phenylalanine biosynthesis, chorismate => phenylpyruvate => phenylalanine (module M00024, partly present)
Step 1: Chorismate <=> Prephenate (R01715, EC 5.4.99.5). Catalysed by chorismate mutase: LDL77_12510.
Step 2: Prephenate <=> Phenylpyruvate. Prephenate <=> Phenylpyruvate + H2O + CO2 (R01373, EC 4.2.1.51). Catalysed by prephenate dehydratase: LDL77_12495.
Step 3: Phenylpyruvate <=> L-Phenylalanine. L-Phenylalanine + 2-Oxoglutarate <=> Phenylpyruvate + L-Glutamate (R00694, EC 2.6.1.1, 2.6.1.9). Catalysed by aspartate aminotransferase: LDL77_12840, LDL77_13135; histidinol-phosphate aminotransferase: LDL77_07880, LDL77_11660, hisC.

## Lutein biosynthesis, plants, lycopene => lutein (module M01040, partly present)
Step 1: Lycopene <=> delta-Carotene. Reaction R06963. No gene is listed for this step.
Step 2: delta-Carotene <=> alpha-Carotene (R06962, EC 5.5.1.19). Catalysed by lycopene beta-cyclase: LDL77_09970.
Step 3: alpha-Carotene <=> Zeinoxanthin. alpha-Carotene + 2 Reduced ferredoxin + H+ + Oxygen <=> Zeinoxanthin + 2 Oxidized ferredoxin + H2O (R07530, EC 1.14.15.24). Catalysed by beta-carotene 3-hydroxylase: LDL77_13745.
Step 4: Zeinoxanthin <=> Lutein. Reaction R07531. No gene is listed for this step.

## Further reactions
  OPC8-CoA <=> trans-2-Enoyl-OPC8-CoA. OPC8-CoA + FAD <=> trans-2-Enoyl-OPC8-CoA + FADH2 (R07888, EC 1.3.3.6). Catalysed by acyl-CoA oxidase: LDL77_11860.
  3-Oxo-OPC8-CoA <=> OPC6-CoA. OPC6-CoA + Acetyl-CoA <=> CoA + 3-Oxo-OPC8-CoA (R07891, EC 2.3.1.16). Catalysed by acetyl-CoA acyltransferase: LDL77_00615.
  OPC6-CoA <=> trans-2-Enoyl-OPC6-CoA. OPC6-CoA + FAD <=> trans-2-Enoyl-OPC6-CoA + FADH2 (R07892, EC 1.3.3.6). Catalysed by acyl-CoA oxidase: LDL77_11860.
  3-Oxo-OPC6-CoA <=> OPC4-CoA. OPC4-CoA + Acetyl-CoA <=> CoA + 3-Oxo-OPC6-CoA (R07895, EC 2.3.1.16). Catalysed by acetyl-CoA acyltransferase: LDL77_00615.
  OPC4-CoA <=> trans-2-Enoyl-OPC4-CoA. OPC4-CoA + FAD <=> trans-2-Enoyl-OPC4-CoA + FADH2 (R07896, EC 1.3.3.6). Catalysed by acyl-CoA oxidase: LDL77_11860.
  3-Oxo-OPC4-CoA <=> (+)-7-Isojasmonic acid CoA. (+)-7-Isojasmonic acid CoA + Acetyl-CoA <=> CoA + 3-Oxo-OPC4-CoA (R07899, EC 2.3.1.16). Catalysed by acetyl-CoA acyltransferase: LDL77_00615.
  (S)-3-Hydroxy-3-methylglutaryl-CoA <=> (R)-Mevalonate. (R)-Mevalonate + CoA + 2 NAD+ <=> (S)-3-Hydroxy-3-methylglutaryl-CoA + 2 NADH + 2 H+ (R02081, EC 1.1.1.88). Catalysed by hydroxymethylglutaryl-CoA reductase: LDL77_06310.
  Glycine <=> L-Serine. 5,10-Methylenetetrahydrofolate + Glycine + H2O <=> Tetrahydrofolate + L-Serine (R00945, EC 2.1.2.1). Catalysed by glycine hydroxymethyltransferase: LDL77_19590.
  Glycine <=> Ammonia. Glycine + Tetrahydrofolate + NAD+ <=> 5,10-Methylenetetrahydrofolate + Ammonia + CO2 + NADH + H+ (R01221, EC 1.4.1.27). Catalysed by glycine cleavage system P protein (glycine dehydrogenase): gcvP (LDL77_05330); dihydrolipoyl dehydrogenase: lpdA (LDL77_01290), lpdA (LDL77_14455), lpdA (LDL77_18940); glycine cleavage system T protein (aminomethyltransferase): gcvT (LDL77_15325); glycine cleavage system H protein: gcvH (LDL77_11910).
  2-Methoxy-6-all-trans-polyprenyl-1,4-benzoquinol <=> 5-Methoxy-2-methyl-3-(all-trans-polyprenyl)benzene-1,4-diol. S-Adenosyl-L-methionine + 2-Methoxy-6-all-trans-polyprenyl-1,4-benzoquinol <=> S-Adenosyl-L-homocysteine + 5-Methoxy-2-methyl-3-(all-trans-polyprenyl)benzene-1,4-diol (R09737, EC 2.1.1.201). Catalysed by demethylmenaquinone methyltransferase / 2-methoxy-6-polyprenyl-1,4-benzoquinol methylase: ubiE.
  3,4-Dihydroxy-L-phenylalanine <=> 4,5-seco-Dopa. 3,4-Dihydroxy-L-phenylalanine + Oxygen <=> 4,5-seco-Dopa (R08836, EC 1.13.11.-). Catalysed by 4,5-DOPA dioxygenase extradiol: ygiD (LDL77_00485).
  D-Fructose 6-phosphate <=> D-Mannose 6-phosphate. D-Mannose 6-phosphate <=> D-Fructose 6-phosphate (R00772, EC 5.3.1.8). Catalysed by mannose-6-phosphate isomerase: LDL77_13520.
  D-Mannose 6-phosphate <=> D-Mannose 1-phosphate (R01818, EC 5.4.2.8). Catalysed by phosphomannomutase: glmM (LDL77_08485), glmM (LDL77_18660).
  D-Mannose 1-phosphate <=> GDP-mannose. GTP + D-Mannose 1-phosphate <=> Diphosphate + GDP-mannose (R00885, EC 2.7.7.13). Catalysed by mannose-1-phosphate guanylyltransferase: LDL77_05370.
  D-Glyceraldehyde 3-phosphate + Pyruvate <=> 1-Deoxy-D-xylulose 5-phosphate. Pyruvate + D-Glyceraldehyde 3-phosphate <=> 1-Deoxy-D-xylulose 5-phosphate + CO2 (R05636, EC 2.2.1.7). Catalysed by 1-deoxy-D-xylulose-5-phosphate synthase: LDL77_09895.
  Anthraniloyl-CoA <=> 2-Methylquinolin-4-ol. Anthraniloyl-CoA + 2 Malonyl-CoA <=> 2-Methylquinolin-4-ol + 3 CO2 + 3 CoA (R12049, EC 2.3.1.-). Catalysed by acyl carrier protein: LDL77_07940, LDL77_15000, LDL77_17020.
  Indoleglycerol phosphate <=> Indole. Indoleglycerol phosphate <=> Indole + D-Glyceraldehyde 3-phosphate (R02340, EC 4.2.1.20). Catalysed by tryptophan synthase alpha chain: trpA; tryptophan synthase beta chain: trpB.
  L-Methionine <=> S-Adenosyl-L-methionine. Orthophosphate + Diphosphate + S-Adenosyl-L-methionine <=> ATP + L-Methionine + H2O (R00177, EC 2.5.1.6). Catalysed by S-adenosylmethionine synthetase: metK (LDL77_12365).
  L-Tryptophan <=> Tryptamine. L-Tryptophan <=> Tryptamine + CO2 (R00685, EC 4.1.1.105, 4.1.1.28). Catalysed by aromatic-L-amino-acid/L-tryptophan decarboxylase: LDL77_12485.
  ADP-glucose <=> Amylose. ADP-glucose + Amylose <=> ADP + Amylose (R02421, EC 2.4.1.21). Catalysed by starch synthase: LDL77_04970, LDL77_07365.
  Amylose <=> Starch (R02110, EC 2.4.1.18). Catalysed by 1,4-alpha-glucan branching enzyme: glgB (LDL77_14480).
  L-Serine <=> O-Acetyl-L-serine. L-Serine + Acetyl-CoA <=> O-Acetyl-L-serine + CoA (R00586, EC 2.3.1.30). Catalysed by serine O-acetyltransferase: LDL77_18175.
  Canthaxanthin <=> Phoenicoxanthin. Canthaxanthin + 2 Reduced ferredoxin + H+ + Oxygen <=> Phoenicoxanthin + 2 Oxidized ferredoxin + H2O (R07568, EC 1.14.15.24). Catalysed by beta-carotene 3-hydroxylase: LDL77_13745.
  Phoenicoxanthin <=> Astaxanthin. Phoenicoxanthin + 2 Reduced ferredoxin + H+ + Oxygen <=> Astaxanthin + 2 Oxidized ferredoxin + H2O (R07572, EC 1.14.15.24). Catalysed by beta-carotene 3-hydroxylase: LDL77_13745.
  L-Arogenate <=> L-Phenylalanine. L-Arogenate <=> L-Phenylalanine + H2O + CO2 (R00691, EC 4.2.1.51). Catalysed by prephenate dehydratase: LDL77_12495.
